Zeatin biosynthesis in Bifidobacterium dentium (strain ATCC 27534 / DSM 20436 / JCM 1195 / Bd1)
Subsystem of Path2Models BMID000000141231, a genome-scale metabolic model of Bifidobacterium dentium (strain ATCC 27534 / DSM 20436 / JCM 1195 / Bd1). It holds 1 reaction and 1 gene.
The model assigns no subsystems; reactions are grouped by the KEGG pathway of their KEGG reaction, so a group may be only a fragment of its pathway. Arrows are two-way because the pipeline did not curate directions.

- Dimethylallyl diphosphate + polynucleotide <-> diphosphate(3-) + tRNA containing 6-isopentenyladenosine in the intracellular. delta2-isopentenyl-diphosphate:tRNA isopentenyltransferase (EC 2.5.1.75, 2.5.1.8), encoded by BDP_1429.